Cysteine Metabolism in an organism or community that the file does not name
Subsystem of GCF_020709275.1 (pascalaldo/bigg_models_data), a genome-scale metabolic model of an organism or community that the file does not name. It holds 5 reactions and 13 genes.
The model file names no subsystems; reactions are grouped by the subsystem or pathway that their identifiers have in BiGG, VMH, KEGG or MetaCyc, so a group may be only a fragment of its pathway.

1. Alanyl aminopeptidase (cys-gly) (AMPTASECG), EC 3.4.11.1, 3.4.11.2, 3.4.11.23, 3.4.13.-, 3.4.13.18
   Cys Gly + H2O → L-Cysteine + Glycine  (cytosol)
   Genes: CLOINNGCF_020709275_08220 or CLOINNGCF_020709275_10380 or CLOINNGCF_020709275_10510 or (CLOINNGCF_020709275_01180 and CLOINNGCF_020709275_17580)
   Rhea 28783, 28784; KEGG R00899; MetaNetX MNXR95828

2. Cysteine Desulfhydrase (CYSDS), EC 4.4.1.1, 4.4.1.28, 4.4.1.8
   L-Cysteine + H2O → Hydrogen sulfide + Ammonium + Pyruvate  (cytosol)
   Genes: CLOINNGCF_020709275_00215 or CLOINNGCF_020709275_10375 or CLOINNGCF_020709275_11555 or CLOINNGCF_020709275_18705
   Rhea 24931, 24932; KEGG R00782; MetaNetX MNXR96994

3. Cysteine synthase (CYSS), EC 2.5.1.47, 2.5.1.65
   O-Acetyl-L-serine + Hydrogen sulfide → Acetate + L-Cysteine + H+  (cytosol)
   Genes: CLOINNGCF_020709275_15600 or CLOINNGCF_020709275_16760 or CLOINNGCF_020709275_17905
   Rhea 14829, 14830; KEGG R00897; MetaNetX MNXR97007

4. Cysteine desulfurase (CYSDSF)
   L-Cysteine ⇌ L-Alanine + Sulfur  (cytosol)
   Genes: CLOINNGCF_020709275_08220
   MetaNetX MNXR138195

5. Serine O-acetyltransferase (SERAT), EC 2.3.1.30
   Acetyl-CoA + L-Serine ⇌ O-Acetyl-L-serine + CoA  (cytosol)
   Genes: CLOINNGCF_020709275_15605
   Rhea 24560, 24561; KEGG R00586; MetaNetX MNXR104275